One subsystem of F3R08 (sirno/niche_expansion_data), a genome-scale metabolic model of an organism or community that the file does not name: 10 reactions and 3 genes.
The model file names no subsystems; reactions are grouped by the subsystem or pathway that their identifiers have in BiGG, VMH, KEGG or MetaCyc, so a group may be only a fragment of its pathway.

1. Dihydroxy acid dehydratase  2 3 dihydroxy 3 methylpentanoate
   (R)-2,3-Dihydroxy-3-methylpentanoate => H2O + R 2 Oxo 3 methylpentanoate  (cytosol)

2. Isoleucine dehydrogenase, EC 1.4.1.20, 1.4.1.9
   H2O + L-Isoleucine + Nicotinamide adenine dinucleotide <=> H+ + Nicotinamide adenine dinucleotide - reduced + Ammonium + R 2 Oxo 3 methylpentanoate  (cytosol)
   Genes: SEED_fig_6666666_304738_peg_2297

3. Histidinol phosphate transaminase, EC 2.6.1.9
   L-Glutamate + 3-(Imidazol-4-yl)-2-oxopropyl phosphate => 2-Oxoglutarate + H+ + L-Histidinol phosphate  (cytosol)
   Genes: SEED_fig_6666666_304738_peg_3897

4. Sulfinoalanine decarboxylase, EC 4.1.1.15, 4.1.1.29
   L-Cysteate => CO2 + Taurine  (cytosol)

5. O succinylhomoserine lyase  methanethiol, EC 4.2.99.9
   O-Succinyl-L-homoserine + Methanethiol => H+ + L-Methionine + Succinate  (cytosol)

6. L methionine R oxide  H2O2
   Hydrogen peroxide + L-Methionine => H2O + L methionine R oxide  (cytosol)
   Genes: SEED_fig_6666666_304738_peg_3352

7. L methionine R oxide reductase  trdrd
   Reduced thioredoxin + L methionine R oxide => H2O + L-Methionine + Oxidized thioredoxin  (cytosol)
   Genes: SEED_fig_6666666_304738_peg_3352

8. L methionine S oxide reductase  H2O2
   Hydrogen peroxide + L-Methionine => H2O + L Methionine S oxide  (cytosol)
   Genes: SEED_fig_6666666_304738_peg_3352

9. L methionine S oxide reductase  trdrd, EC 1.8.4.13, 1.8.4.14
   Reduced thioredoxin + L Methionine S oxide => H2O + L-Methionine + Oxidized thioredoxin  (cytosol)
   Genes: SEED_fig_6666666_304738_peg_3352

10. 2 keto 4 methylthiobutyrate transamination
   L-Aspartate + 2-keto-4-methylthiobutyrate => L-Methionine + Oxaloacetate  (cytosol)

Subsystem: Amino acids and related molecules